# Toluene degradation - Polaribacter sp. ALD11
KEGG pathway poa00623
Organism: Polaribacter sp. ALD11 (Prokaryotes > Bacteria > Bacteroidota > Polaribacter)
The steps and any description are KEGG's general ones. This genome's genes are matched to them by orthology.
Only part of this genome's gene assignments is listed here.
Class: Metabolism > Xenobiotics biodegradation and metabolism

[Reactions]
3-Chloro-2-methyldienelactone => 3-Chloro-2-methylmaleylacetate. 3-Chloro-2-methyldienelactone + H2O <=> 3-Chloro-2-methylmaleylacetate (R09220, EC 3.1.1.45). Catalysed by carboxymethylenebutenolidase: CW731_00690.
2-Chloro-5-methyl-cis-dienelactone => 2-Chloro-5-methylmaleylacetate. 2-Chloro-5-methyl-cis-dienelactone + H2O <=> 2-Chloro-5-methylmaleylacetate (R09222, EC 3.1.1.45). Catalysed by carboxymethylenebutenolidase: CW731_00690.
